Terpenoid backbone biosynthesis in Gardnerella vaginalis
Subsystem of 2702.157 (emmamglass/bacterialvaginosis_interactions), a genome-scale metabolic model of Gardnerella vaginalis. It holds 9 reactions and 7 genes.
The model file names no subsystems; reactions are grouped by the subsystem or pathway that their identifiers have in BiGG, VMH, KEGG or MetaCyc, so a group may be only a fragment of its pathway.
The model names genes by KEGG entries, such as gva:HMPREF0424_0313. These are probably homologs, not this organism's own genes.

reaction | equation | compartment | EC | gene rule | PMID
Atp:(R)-5-Diphosphomevalonate Carboxy-Lyase (Adding Atp; Isopentenyl-Diphosphate-Forming) | 5-diphosphomevalonate + ATP → Isopentenyldiphosphate + ADP + CO2 + Phosphate | cytosol | 4.1.1.33 | gva:HMPREF0424_0313 | -
Isopentenylpyrophosphate Isomerase | Isopentenyldiphosphate ⇌ DMAPP | cytosol | 5.3.3.2 | piv:NCTC13079_01562 or gva:HMPREF0424_0314 | -
(2E,6E)-farnesyl diphosphate synthetase | Isopentenyldiphosphate + DMAPP → PPi + H+ + Geranyldiphosphate | cytosol | 2.5.1.1 | gva:HMPREF0424_0690 | -
(2E,6E)-farnesyl diphosphate synthase | Geranyldiphosphate + Isopentenyldiphosphate → Farnesyldiphosphate + PPi + H+ | cytosol | 2.5.1.10 | gva:HMPREF0424_0690 | -
Trans,Trans-Farnesyl-Diphosphate:Isopentenyl-Diphosphate Farnesyltranstransferase | Isopentenyldiphosphate + Farnesyldiphosphate → Geranylgeranyl diphosphate + PPi + H+ | cytosol | 2.5.1.29 | gva:HMPREF0424_0690 | -
Di-Trans,Poly-Cis-Decaprenyl-Diphosphate:Isopentenyl-Diphosphate | trans,trans,cis-Geranylgeranyl diphosphate + 7 Isopentenyldiphosphate → Bactoprenyl diphosphate + 7 PPi + 7 H+ | cytosol | 2.5.1.31 | gva:HMPREF0424_0451 | -
(E)-4-hydroxy-3-methylbut-2-en-1-yl diphosphate reductase | 1-Hydroxy-2-methyl-2-butenyl 4-diphosphate + NADH + H+ → H2O + NAD + DMAPP | cytosol | 1.17.1.2 | mtho:MOTHE_c13140 | -
(E)-4-hydroxy-3-methylbut-2-en-1-yl diphosphate reductase | NADPH + H+ + 1-Hydroxy-2-methyl-2-butenyl 4-diphosphate → H2O + NADP + Isopentenyldiphosphate | cytosol | 1.17.1.2 | mtho:MOTHE_c13140 | -
Hydroxymethylglutaryl-Coa Reductase | Mevalonic acid + 2 NAD + CoA ⇌ 2 NADH + 2 H+ + HMG-CoA | cytosol | 1.1.1.88 | gva:HMPREF0424_0360 | -

Genes: gva:HMPREF0424_0313, piv:NCTC13079_01562, gva:HMPREF0424_0314, mtho:MOTHE_c13140, gva:HMPREF0424_0451, gva:HMPREF0424_0360, gva:HMPREF0424_0690